Naphthalene degradation - Azospirillum sp. B510
KEGG pathway azl00626
Organism: Azospirillum sp. B510 (Prokaryotes > Bacteria > Alphaproteobacteria > Azospirillum)
Derived from the reference map by orthology, which does not show that the pathway is active here.
Only part of this genome's gene assignments is listed here.
Class: Metabolism > Xenobiotics biodegradation and metabolism

[Reactions]
* Salicylate => 2,5-Dihydroxybenzoate. Salicylate + NADH + Oxygen + H+ <=> 2,5-Dihydroxybenzoate + NAD+ + H2O (R07709, EC 1.14.13.172). Catalysed by salicylate 5-hydroxylase large subunit: AZL_a09210; salicylate 5-hydroxylase small subunit: AZL_a09200.
* Salicylate => 2,5-Dihydroxybenzoate. Salicylate + NADPH + Oxygen + H+ <=> 2,5-Dihydroxybenzoate + NADP+ + H2O (R07710, EC 1.14.13.172). Catalysed by salicylate 5-hydroxylase large subunit: AZL_a09210; salicylate 5-hydroxylase small subunit: AZL_a09200.
* 1-Hydroxymethylnaphthalene => 1-Naphthaldehyde. 1-Hydroxymethylnaphthalene + NAD+ <=> 1-Naphthaldehyde + NADH + H+ (R06917, EC 1.1.1.1). Catalysed by alcohol dehydrogenase: adh (AZL_c00300); S-(hydroxymethyl)glutathione dehydrogenase / alcohol dehydrogenase: AZL_c02590; acetaldehyde dehydrogenase / alcohol dehydrogenase: adh (AZL_a08020).
* (2-Naphthyl)methanol => 2-Naphthaldehyde. (2-Naphthyl)methanol + NAD+ <=> 2-Naphthaldehyde + NADH + H+ (R06927, EC 1.1.1.1). Catalysed by alcohol dehydrogenase: adh; S-(hydroxymethyl)glutathione dehydrogenase / alcohol dehydrogenase: AZL_c02590; acetaldehyde dehydrogenase / alcohol dehydrogenase: adh.
